L-ornithine biosynthesis I in Serinicoccus marinus
Subsystem of Serinicoccus-marinus (paromita98/RECONSTRUCTION-OF-GENOME-SCALE-METABOLIC-MODEL), a genome-scale metabolic model of Serinicoccus marinus. It holds 6 reactions.

reaction | equation | compartment | EC | gene rule | PMID
N2-Acetyl-L-ornithine amidohydrolase | H2O + N-Acetylornithine ⇌ Acetate + Ornithine | cytosol | 3.5.1.16 | - | -
N-acetyl-L-citrulline amidohydrolase | H2O + N-Acetyl-L-citrulline ⇌ Acetate + Citrulline | cytosol | 3.5.1.16 | - | -
N2-Acetyl-L-ornithine:2-oxoglutarate aminotransferase | 2-Oxoglutarate + N-Acetylornithine ⇌ L-Glutamate + 2-Acetamido-5-oxopentanoate | cytosol | 2.6.1.11, 2.6.1.69 | - | -
Acetyl-CoA:L-glutamate N-acetyltransferase | L-Glutamate + Acetyl-CoA → H+ + CoA + N-Acetyl-L-glutamate | cytosol | 2.3.1.1 | - | -
ATP:N-acetyl-L-glutamate 5-phosphotransferase | ATP + N-Acetyl-L-glutamate ⇌ ADP + n-acetylglutamyl-phosphate | cytosol | 2.7.2.8 | - | -
N-acetyl-L-glutamate-5-semialdehyde:NADP+ 5-oxidoreductase (phosphrylating) | Phosphate + NADP + 2-Acetamido-5-oxopentanoate ⇌ H+ + NADPH + n-acetylglutamyl-phosphate | cytosol | 1.2.1.38 | - | -